Pathway: O-Antigen nucleotide sugar biosynthesis - Lysinibacillus sp. 2017
KEGG pathway lyz00541
Organism: Lysinibacillus sp. 2017 (Prokaryotes > Bacteria > Bacilli > Lysinibacillus)
Projected from a reference pathway through KEGG orthologs, so not all of it need apply to this organism.
Class: Metabolism > Glycan biosynthesis and metabolism

UDP-L-FucNAc biosynthesis, UDP-GlcNAc => UDP-L-FucNAc (module M00923, complete in this genome)
1) UDP-N-acetyl-alpha-D-glucosamine => UDP-2-acetamido-2,6-dideoxy-beta-L-arabino-hexos-4-ulose. UDP-N-acetyl-alpha-D-glucosamine <=> UDP-2-acetamido-2,6-dideoxy-beta-L-arabino-hexos-4-ulose + H2O (R09697, EC 4.2.1.115). Catalysed by UDP-N-acetylglucosamine 4,6-dehydratase: DCE79_04805, DCE79_08205.
2) UDP-2-acetamido-2,6-dideoxy-beta-L-arabino-hexos-4-ulose <=> UDP-2-acetamido-2,6-dideoxy-beta-L-lyxo-4-hexulose (R12553, EC 1.1.1.367). Catalysed by UDP-2-acetamido-2,6-beta-L-arabino-hexul-4-ose reductase: DCE79_04810.
3) UDP-2-acetamido-2,6-dideoxy-beta-L-lyxo-4-hexulose => UDP-2-acetamido-2,6-dideoxy-beta-L-talose. UDP-2-acetamido-2,6-dideoxy-beta-L-lyxo-4-hexulose + NADPH + H+ <=> UDP-2-acetamido-2,6-dideoxy-beta-L-talose + NADP+ (R12552, EC 1.1.1.367). Catalysed by UDP-2-acetamido-2,6-beta-L-arabino-hexul-4-ose reductase: DCE79_04810.
4) UDP-2-acetamido-2,6-dideoxy-beta-L-talose <=> UDP-N-acetyl-beta-L-fucosamine (R10676, EC 5.1.3.28). Catalysed by UDP-N-acetyl-L-fucosamine synthase: DCE79_04815.

dTDP-L-Rha biosynthesis, Glc-1P => dTDP-L-Rha (module M00793, partly present)
1) D-Glucose 1-phosphate => dTDP-glucose. dTTP + D-Glucose 1-phosphate <=> Diphosphate + dTDP-glucose (R02328, EC 2.7.7.24). Catalysed by glucose-1-phosphate thymidylyltransferase: rfbA (DCE79_04880).
2) dTDP-glucose => dTDP-4-oxo-6-deoxy-D-glucose. dTDP-glucose <=> dTDP-4-oxo-6-deoxy-D-glucose + H2O (R06513, EC 4.2.1.46). Catalysed by dTDP-glucose 4,6-dehydratase: rfbB (DCE79_04885).
3) dTDP-4-oxo-6-deoxy-D-glucose => dTDP-4-dehydro-beta-L-rhamnose. Reaction R06514. No gene is listed for this step.
4) dTDP-4-dehydro-beta-L-rhamnose => dTDP-L-rhamnose. dTDP-L-rhamnose + NADP+ <=> dTDP-4-dehydro-beta-L-rhamnose + NADPH + H+ (R02777, EC 1.1.1.133). Catalysed by dTDP-4-dehydrorhamnose reductase: DCE79_08200.

Further reactions
* UDP-N-acetyl-alpha-D-glucosamine => UDP-2-acetamido-4-dehydro-2,6-dideoxyglucose. UDP-N-acetyl-alpha-D-glucosamine <=> UDP-2-acetamido-4-dehydro-2,6-dideoxyglucose + H2O (R10266, EC 4.2.1.135). Catalysed by UDP-N-acetylglucosamine 4,6-dehydratase: DCE79_04790.
* GDP-4-dehydro-6-deoxy-D-mannose => GDP-4-amino-4,6-dideoxy-alpha-D-mannose. GDP-4-amino-4,6-dideoxy-alpha-D-mannose + 2-Oxoglutarate <=> GDP-4-dehydro-6-deoxy-D-mannose + L-Glutamate (R10460, EC 2.6.1.102). Catalysed by perosamine synthetase: DCE79_02885.
* UDP-N-acetyl-alpha-D-glucosamine <=> UDP-N-acetyl-D-mannosamine (R00420, EC 5.1.3.14). Catalysed by UDP-N-acetylglucosamine 2-epimerase (non-hydrolysing): DCE79_02370.
* N-Acetyl-alpha-D-glucosamine 1-phosphate => UDP-N-acetyl-alpha-D-glucosamine. UTP + N-Acetyl-alpha-D-glucosamine 1-phosphate <=> Diphosphate + UDP-N-acetyl-alpha-D-glucosamine (R00416, EC 2.7.7.23). Catalysed by bifunctional UDP-N-acetylglucosamine pyrophosphorylase / glucosamine-1-phosphate N-acetyltransferase: glmU (DCE79_00325).

Other genes on the map
* DCE79_09540: epimerase [K01784; EC 5.1.3.2]
* galE (DCE79_04785): UDP-glucose 4-epimerase GalE [K01784; EC 5.1.3.2]

Modules complete in this genome
* UDP-L-FucNAc biosynthesis, UDP-GlcNAc => UDP-L-FucNAc (M00923)
